PlantCoreMetabolism v1.3.0 (lisa-schoenherr/BHAC_C3_C4_model): glycolysisIV(plantcytosol)
Organism: an organism or community that the file does not name
18 reactions.

1. 3PGAREARR-RXN:Phosphoglycerate mutase, EC 5.4.2.1
   3-Phosphoglycerate <=> 2-PG  (plastid)

2. 2PGADEHYDRAT-RXN:Phosphopyruvate hydratase, EC 4.2.1.11
   2-PG <=> H2O + PHOSPHO-ENOL-PYRUVATE  (plastid)

3. PEPDEPHOS-RXN:Pyruvate kinase, EC 2.7.1.40
   PHOSPHO-ENOL-PYRUVATE + 0.9 H+ + ADP => Pyruvate + ATP  (plastid)

4. 2.7.1.90-RXN:Diphosphate--fructose-6-phosphate 1-phosphotransferase
   FRUCTOSE-6P + PPi <=> 1.05 H+ + FRUCTOSE-16-DIPHOSPHATE + Pi  (cytoplasm)

5. F16ALDOLASE-RXN:Fructose-bisphosphate aldolase, EC 4.1.2.13
   FRUCTOSE-16-DIPHOSPHATE <=> DIHYDROXY-ACETONE-PHOSPHATE + Glyceraldehyde3-phosphate  (cytoplasm)

6. TRIOSEPISOMERIZATION-RXN:Triosephosphate isomerase, EC 5.3.1.1
   Glyceraldehyde3-phosphate <=> DIHYDROXY-ACETONE-PHOSPHATE  (cytoplasm)

7. GAPOXNPHOSPHN-RXN:Glyceraldehyde 3-phosphate dehydrogenase (phosphorylating), EC 1.2.1.12
   Glyceraldehyde3-phosphate + NAD + Pi <=> 1.3 H+ + NADH + 1,3-Bisphospho-D-glycerate  (cytoplasm)

8. PHOSGLYPHOS-RXN:Phosphoglycerate kinase, EC 2.7.2.3
   0.15 H+ + 3-Phosphoglycerate + ATP <=> 1,3-Bisphospho-D-glycerate + ADP  (cytoplasm)

9. 1.2.1.9-RXN:Glyceraldehyde-3-phosphate dehydrogenase (NADP+)
   NADP + H2O + Glyceraldehyde3-phosphate => 2 H+ + 3-Phosphoglycerate + NADPH  (cytoplasm)

10. 3PGAREARR-RXN:Phosphoglycerate mutase, EC 5.4.2.1
   3-Phosphoglycerate <=> 2-PG  (cytoplasm)

11. 2PGADEHYDRAT-RXN:Phosphopyruvate hydratase, EC 4.2.1.11
   2-PG <=> H2O + PHOSPHO-ENOL-PYRUVATE  (cytoplasm)

12. PEPDEPHOS-RXN:Pyruvate kinase, EC 2.7.1.40
   0.85 H+ + PHOSPHO-ENOL-PYRUVATE + ADP => Pyruvate + ATP  (cytoplasm)

13. 6PFRUCTPHOS-RXN:NIL, EC 2.7.1.11
   FRUCTOSE-6P + ATP => 0.85 H+ + FRUCTOSE-16-DIPHOSPHATE + ADP  (cytoplasm)

14. PHOSGLYPHOS-RXN:Phosphoglycerate kinase, EC 2.7.2.3
   0.1 H+ + 3-Phosphoglycerate + ATP <=> 1,3-Bisphospho-D-glycerate + ADP  (plastid)

15. GAPOXNPHOSPHN-RXN:Glyceraldehyde 3-phosphate dehydrogenase (phosphorylating), EC 1.2.1.12
   Glyceraldehyde3-phosphate + Pi + NAD <=> H+ + NADH + 1,3-Bisphospho-D-glycerate  (plastid)

16. 6PFRUCTPHOS-RXN:NIL, EC 2.7.1.11
   FRUCTOSE-6P + ATP => 0.9 H+ + FRUCTOSE-16-DIPHOSPHATE + ADP  (plastid)

17. F16ALDOLASE-RXN:Fructose-bisphosphate aldolase, EC 4.1.2.13
   FRUCTOSE-16-DIPHOSPHATE <=> Glyceraldehyde3-phosphate + DIHYDROXY-ACETONE-PHOSPHATE  (plastid)

18. TRIOSEPISOMERIZATION-RXN:Triosephosphate isomerase, EC 5.3.1.1
   Glyceraldehyde3-phosphate <=> DIHYDROXY-ACETONE-PHOSPHATE  (plastid)